A KEGG organism pathway
Organism: Oceanisphaera profunda (Prokaryotes > Bacteria > other Gammaproteobacteria > Oceanisphaera) (part 6 of 7)
Genes are placed on KEGG's reference pathway by orthology. The organism may not use every step.

[Further reactions]
  Folinic acid <=> 5,10-Methenyltetrahydrofolate. ATP + Folinic acid + H+ <=> ADP + Orthophosphate + 5,10-Methenyltetrahydrofolate (R02301, EC 6.3.3.2). Catalysed by 5-formyltetrahydrofolate cyclo-ligase: CBP31_02610.
  Tetrahydrofolate <=> 10-Formyltetrahydrofolate. L-Methionyl-tRNA + 10-Formyltetrahydrofolate <=> Tetrahydrofolate + N-Formylmethionyl-tRNA (R03940, EC 2.1.2.9). Catalysed by methionyl-tRNA formyltransferase: CBP31_09350.
  Tetrahydrofolate <=> 5,10-Methenyltetrahydrofolate. 5'-Phosphoribosylglycinamide + 5,10-Methenyltetrahydrofolate + H2O <=> 5'-Phosphoribosyl-N-formylglycinamide + Tetrahydrofolate (R04326, EC 2.1.2.2). Catalysed by phosphoribosylglycinamide formyltransferase 1: CBP31_12330.
  Folate <=> Tetrahydrofolate. Tetrahydrofolate + 2 NADP+ <=> Folate + 2 NADPH + 2 H+ (R00940, EC 1.5.1.3). Catalysed by dihydrofolate reductase: CBP31_11065.
  Dihydrofolate <=> Folate. Dihydrofolate + NADP+ <=> Folate + NADPH + H+ (R02236, EC 1.5.1.3). Catalysed by dihydrofolate reductase: CBP31_11065.
  L-Methionine <=> Methanethiol. O-Acetyl-L-homoserine + Methanethiol <=> L-Methionine + Acetate (R00651, EC 2.5.1.49). Catalysed by O-acetylhomoserine (thiol)-lyase: CBP31_06110.
  Thiosulfate <=> Sulfite. Thiosulfate + Cyanide ion <=> Sulfite + Thiocyanate (R01931, EC 2.8.1.1). Catalysed by thiosulfate/3-mercaptopyruvate sulfurtransferase: CBP31_06740, CBP31_08250; thiosulfate sulfurtransferase: CBP31_06585; thiosulfate sulfurtransferase: CBP31_01480.
  P1,P4-Bis(5'-adenosyl)tetraphosphate <=> ADP. P1,P4-Bis(5'-adenosyl)tetraphosphate + H2O <=> 2 ADP (R00125, EC 3.6.1.41). Catalysed by bis(5'-nucleosyl)-tetraphosphatase (symmetrical): CBP31_11070.
  AMP <=> Adenine. AMP + H2O <=> Adenine + D-Ribose 5-phosphate (R00182, EC 3.2.2.4). Catalysed by pyrimidine/purine-5'-nucleotide nucleosidase: CBP31_13290.
  Adenosine <=> Adenine. Adenosine + Orthophosphate <=> Adenine + alpha-D-Ribose 1-phosphate (R01561, EC 2.4.2.1). Catalysed by purine-nucleoside phosphorylase: CBP31_10665; purine-nucleoside/S-methyl-5'-thioadenosine phosphorylase / adenosine deaminase: CBP31_10460; purine/pyrimidine-nucleoside phosphorylase: CBP31_01460.
  AMP <=> Adenine. AMP + Diphosphate <=> Adenine + 5-Phospho-alpha-D-ribose 1-diphosphate (R00190, EC 2.4.2.7). Catalysed by adenine phosphoribosyltransferase: CBP31_00760.
  ATP <=> AMP. ATP + H2O <=> AMP + Diphosphate (R00087, EC 3.6.1.9). Catalysed by nucleoside triphosphate diphosphatase: CBP31_10215.
  ATP <=> 3',5'-Cyclic AMP. ATP <=> 3',5'-Cyclic AMP + Diphosphate (R00089, EC 4.6.1.1). Catalysed by adenylate cyclase, class 1: CBP31_07700.
  3',5'-Cyclic AMP <=> AMP. 3',5'-Cyclic AMP + H2O <=> AMP (R00191, EC 3.1.4.53). Catalysed by 3',5'-cyclic-AMP phosphodiesterase: CBP31_05010.
  dATP <=> dADP. dATP + Pyruvate <=> dADP + Phosphoenolpyruvate (R01138, EC 2.7.1.40). Catalysed by pyruvate kinase: CBP31_01335.
  dADP <=> dAMP. ATP + dAMP <=> ADP + dADP (R01547, EC 2.7.4.3). Catalysed by adenylate kinase: CBP31_01200.
  dAMP <=> Deoxyadenosine. dAMP + H2O <=> Deoxyadenosine + Orthophosphate (R02088, EC 3.1.3.5, 3.1.3.89). Catalysed by 5'-nucleotidase: CBP31_14095; 5'-nucleotidase: CBP31_00560; 5'/3'-nucleotidase: CBP31_04580; 5'-deoxynucleotidase: CBP31_13705.
  Deoxyadenosine <=> Deoxyinosine. Deoxyadenosine + H2O <=> Deoxyinosine + Ammonia (R02556, EC 3.5.4.4). Catalysed by adenosine deaminase: CBP31_07940.
  Deoxyadenosine <=> Adenine. Deoxyadenosine + Orthophosphate <=> Adenine + 2-Deoxy-D-ribose 1-phosphate (R02557, EC 2.4.2.1). Catalysed by purine-nucleoside phosphorylase: CBP31_10665.
  L-Methionine <=> L-Methionine S-oxide. L-Methionine + Thioredoxin disulfide + H2O <=> L-Methionine S-oxide + Thioredoxin (R02025, EC 1.8.4.14). Catalysed by L-methionine (R)-S-oxide reductase: CBP31_15245.
  Cob(I)yrinate a,c diamide <=> Adenosyl cobyrinate a,c diamide. Cob(I)yrinate a,c diamide + ATP <=> Adenosyl cobyrinate a,c diamide + Triphosphate (R05220, EC 2.5.1.17). Catalysed by cob(I)alamin adenosyltransferase: CBP31_06430; cob(I)alamin adenosyltransferase: CBP31_01515.
  1-(5'-Phosphoribosyl)-5-amino-4-imidazolecarboxamide <=> 5-Amino-4-imidazolecarboxyamide. 1-(5'-Phosphoribosyl)-5-amino-4-imidazolecarboxamide + Diphosphate <=> 5-Amino-4-imidazolecarboxyamide + 5-Phospho-alpha-D-ribose 1-diphosphate (R04378, EC 2.4.2.7). Catalysed by adenine phosphoribosyltransferase: CBP31_00760.
  Hypoxanthine <=> Adenine. Adenine + H2O <=> Hypoxanthine + Ammonia (R01244, EC 3.5.4.2). Catalysed by adenine deaminase: CBP31_00550.
  Hypoxanthine <=> Deoxyinosine. Deoxyinosine + Orthophosphate <=> Hypoxanthine + 2-Deoxy-D-ribose 1-phosphate (R02748, EC 2.4.2.1). Catalysed by purine-nucleoside phosphorylase: CBP31_10665.
  IMP <=> Hypoxanthine. IMP + Diphosphate <=> Hypoxanthine + 5-Phospho-alpha-D-ribose 1-diphosphate (R01132, EC 2.4.2.8). Catalysed by hypoxanthine phosphoribosyltransferase: CBP31_05870.
  IMP <=> GMP. IMP + Ammonia + NADP+ <=> GMP + NADPH + H+ (R01134, EC 1.7.1.7). Catalysed by GMP reductase: CBP31_10925.
  Dimethylallyl diphosphate <=> tRNA containing 6-isopentenyladenosine. Dimethylallyl diphosphate + tRNA adenine <=> Diphosphate + tRNA containing 6-isopentenyladenosine (R01122, EC 2.5.1.75). Catalysed by tRNA dimethylallyltransferase: CBP31_11015.
  3-Methyl-2-oxobutanoic acid <=> L-Valine. L-Valine + Pyruvate <=> 3-Methyl-2-oxobutanoic acid + L-Alanine (R01215, EC 2.6.1.66). Catalysed by valine--pyruvate aminotransferase: CBP31_07150; alanine-synthesizing transaminase: CBP31_03730.
  3-Methyl-2-oxobutanoic acid <=> [Dihydrolipoyllysine-residue (2-methylpropanoyl)transferase] S-(2-methylpropanoyl)dihydrolipoyllysine. 3-Methyl-2-oxobutanoic acid + Enzyme N6-(lipoyl)lysine <=> [Dihydrolipoyllysine-residue (2-methylpropanoyl)transferase] S-(2-methylpropanoyl)dihydrolipoyllysine + CO2 (R01701, EC 1.2.4.4). Catalysed by 2-oxoisovalerate dehydrogenase E1 component subunit alpha: CBP31_03905; 2-oxoisovalerate dehydrogenase E1 component subunit beta: CBP31_03900.
  2-Oxobutanoate <=> 2-(alpha-Hydroxypropyl)thiamine diphosphate. 2-Oxobutanoate + Thiamin diphosphate <=> 2-(alpha-Hydroxypropyl)thiamine diphosphate + CO2 (R10996, EC 1.2.4.4). Catalysed by 2-oxoisovalerate dehydrogenase E1 component subunit alpha: CBP31_03905; 2-oxoisovalerate dehydrogenase E1 component subunit beta: CBP31_03900.
  2-(alpha-Hydroxypropyl)thiamine diphosphate <=> Enzyme N6-(S-propyldihydrolipoyl)lysine. 2-(alpha-Hydroxypropyl)thiamine diphosphate + Enzyme N6-(lipoyl)lysine <=> Enzyme N6-(S-propyldihydrolipoyl)lysine + Thiamin diphosphate (R10997, EC 1.2.4.4). Catalysed by 2-oxoisovalerate dehydrogenase E1 component subunit alpha: CBP31_03905; 2-oxoisovalerate dehydrogenase E1 component subunit beta: CBP31_03900.
  (S)-3-Methyl-2-oxopentanoic acid <=> [Dihydrolipoyllysine-residue (2-methylpropanoyl)transferase] S-(2-methylbutanoyl)dihydrolipoyllysine. (S)-3-Methyl-2-oxopentanoic acid + Enzyme N6-(lipoyl)lysine <=> [Dihydrolipoyllysine-residue (2-methylpropanoyl)transferase] S-(2-methylbutanoyl)dihydrolipoyllysine + CO2 (R04225, EC 1.2.4.4). Catalysed by 2-oxoisovalerate dehydrogenase E1 component subunit alpha: CBP31_03905; 2-oxoisovalerate dehydrogenase E1 component subunit beta: CBP31_03900.
  (S)-2-Methylbutanoyl-CoA <=> [Dihydrolipoyllysine-residue (2-methylpropanoyl)transferase] S-(2-methylbutanoyl)dihydrolipoyllysine. (S)-2-Methylbutanoyl-CoA + Enzyme N6-(dihydrolipoyl)lysine <=> CoA + [Dihydrolipoyllysine-residue (2-methylpropanoyl)transferase] S-(2-methylbutanoyl)dihydrolipoyllysine (R03174, EC 2.3.1.168). Catalysed by 2-oxoisovalerate dehydrogenase E2 component (dihydrolipoyl transacylase): CBP31_03895.
  D-Fructose 1-phosphate <=> Glycerone phosphate. D-Fructose 1-phosphate <=> Glycerone phosphate + D-Glyceraldehyde (R02568, EC 4.1.2.13). Catalysed by fructose-bisphosphate aldolase, class II: CBP31_02710.
  alpha-D-Glucose 6-phosphate <=> alpha-D-Glucose. Protein N(pi)-phospho-L-histidine + D-Glucose <=> Protein histidine + alpha-D-Glucose 6-phosphate (R02738, EC 2.7.1.199). Catalysed by sugar PTS system EIIA component: CBP31_11435.
  CTP <=> CMP. CTP + H2O <=> CMP + Diphosphate (R00515, EC 3.6.1.9, 3.6.1.-). Catalysed by nucleoside triphosphate diphosphatase: CBP31_10215; nucleoside triphosphate pyrophosphatase: CBP31_09565.
  CMP <=> Cytosine. CMP + H2O <=> Cytosine + D-Ribose 5-phosphate (R00510, EC 3.2.2.10). Catalysed by pyrimidine/purine-5'-nucleotide nucleosidase: CBP31_13290.
  CMP <=> Cytidine. CMP + H2O <=> Cytidine + Orthophosphate (R00511, EC 3.1.3.5, 3.1.3.-). Catalysed by 5'-nucleotidase: CBP31_14095; 5'-nucleotidase: CBP31_00560; 5'/3'-nucleotidase: CBP31_04580; pyrimidine 5'-nucleotidase: CBP31_08445.
  Cytidine <=> Uridine. Cytidine + H2O <=> Uridine + Ammonia (R01878, EC 3.5.4.5). Catalysed by cytidine deaminase: CBP31_00740.
  Uracil <=> Cytosine. Cytosine + H2O <=> Uracil + Ammonia (R00974, EC 3.5.4.1). Catalysed by cytosine/creatinine deaminase: CBP31_14795.
  Cytidine <=> Cytosine. Cytidine + Orthophosphate <=> Cytosine + alpha-D-Ribose 1-phosphate (R02296, EC 2.4.2.2). Catalysed by purine/pyrimidine-nucleoside phosphorylase: CBP31_01460.
  dCTP <=> dUTP. dCTP + H2O <=> dUTP + Ammonia (R02325, EC 3.5.4.13). Catalysed by dCTP deaminase: CBP31_14995.
  dUDP <=> dUMP. ATP + dUMP <=> ADP + dUDP (R02098, EC 2.7.4.9). Catalysed by dTMP kinase: CBP31_15205.
  D-Serine <=> Pyruvate. D-Serine <=> Pyruvate + Ammonia (R00221, EC 4.3.1.18). Catalysed by D-serine dehydratase: CBP31_11415.
  L-Serine <=> Dehydroalanine. L-Serine <=> Dehydroalanine + H2O (R00590, EC 4.3.1.17). Catalysed by L-serine dehydratase: CBP31_14980.
  L-Serine <=> 5,10-Methylenetetrahydromethanopterin. L-Serine + 5,6,7,8-Tetrahydromethanopterin <=> 5,10-Methylenetetrahydromethanopterin + Glycine + H2O (R09099, EC 2.1.2.1). Catalysed by glycine hydroxymethyltransferase: glyA.
  D-Glycerate <=> 2-Hydroxy-3-oxopropanoate. D-Glycerate + NAD+ <=> 2-Hydroxy-3-oxopropanoate + NADH + H+ (R01745, EC 1.1.1.60). Catalysed by 2-hydroxy-3-oxopropionate reductase: CBP31_08095.
  D-Glycerate <=> 2-Hydroxy-3-oxopropanoate. D-Glycerate + NADP+ <=> 2-Hydroxy-3-oxopropanoate + NADPH + H+ (R01747, EC 1.1.1.60). Catalysed by 2-hydroxy-3-oxopropionate reductase: CBP31_08095.
  Chitobiose <=> N-Acetyl-D-glucosamine. Chitobiose + H2O <=> 2 N-Acetyl-D-glucosamine (R00022, EC 3.2.1.52). Catalysed by beta-N-acetylhexosaminidase: CBP31_02220.
  Uroporphyrinogen I <=> Coproporphyrinogen I. Uroporphyrinogen I <=> Coproporphyrinogen I + 4 CO2 (R04972, EC 4.1.1.37). Catalysed by uroporphyrinogen decarboxylase: CBP31_10715.
  Heme <=> Heme O. Heme + H2O + trans,trans-Farnesyl diphosphate <=> Heme O + Diphosphate (R07411, EC 2.5.1.141). Catalysed by heme o synthase: CBP31_06520, CBP31_08480.
  Hydroxyproline <=> L-1-Pyrroline-3-hydroxy-5-carboxylate. Hydroxyproline + NAD+ <=> L-1-Pyrroline-3-hydroxy-5-carboxylate + NADH + H+ (R03291, EC 1.5.1.2). Catalysed by pyrroline-5-carboxylate reductase: CBP31_04950.
  Hydroxyproline <=> L-1-Pyrroline-3-hydroxy-5-carboxylate. Hydroxyproline + NADP+ <=> L-1-Pyrroline-3-hydroxy-5-carboxylate + NADPH + H+ (R03293, EC 1.5.1.2). Catalysed by pyrroline-5-carboxylate reductase: CBP31_04950.
  alpha-D-Ribose 1-phosphate <=> D-Ribose 5-phosphate (R01057, EC 5.4.2.2, 5.4.2.7). Catalysed by phosphoglucomutase: CBP31_01755; phosphopentomutase: CBP31_10660.
  UMP <=> UTP. UTP + H2O <=> UMP + Diphosphate (R00662, EC 3.6.1.9, 3.6.1.-). Catalysed by nucleoside triphosphate diphosphatase: CBP31_10215; nucleoside triphosphate pyrophosphatase: CBP31_09565; UTP pyrophosphatase: CBP31_09170.
  UMP <=> Uridine. UMP + H2O <=> Uridine + Orthophosphate (R00963, EC 3.1.3.5, 3.1.3.-). Catalysed by 5'-nucleotidase: CBP31_14095; 5'-nucleotidase: CBP31_00560; 5'/3'-nucleotidase: CBP31_04580; pyrimidine 5'-nucleotidase: CBP31_08445.
  UMP <=> Uracil. UMP + Diphosphate <=> Uracil + 5-Phospho-alpha-D-ribose 1-diphosphate (R00966, EC 2.4.2.9). Catalysed by uracil phosphoribosyltransferase: CBP31_12340.
  UMP <=> Uracil. UMP + H2O <=> Uracil + D-Ribose 5-phosphate (R12955, EC 3.2.2.10). Catalysed by pyrimidine/purine-5'-nucleotide nucleosidase: CBP31_13290.
  Riboflavin <=> FMN. FMN + H2O <=> Riboflavin + Orthophosphate (R00548, EC 3.1.3.102). Catalysed by FMN hydrolase / 5-amino-6-(5-phospho-D-ribitylamino)uracil phosphatase: CBP31_07735.
  Thiamin diphosphate <=> Thiamin monophosphate. Thiamin diphosphate + H2O <=> Thiamin monophosphate + Orthophosphate (R00615, EC 3.6.1.-). Catalysed by ribosome biogenesis GTPase / thiamine phosphate phosphatase: CBP31_10950.
  Thiamin diphosphate <=> Thiamin triphosphate. Thiamin diphosphate + ADP <=> Thiamin triphosphate + AMP (R11319, EC 2.7.4.3). Catalysed by adenylate kinase: CBP31_01200.
  Inositol 1-phosphate <=> myo-Inositol. Inositol 1-phosphate + H2O <=> myo-Inositol + Orthophosphate (R01185, EC 3.1.3.25). Catalysed by myo-inositol-1(or 4)-monophosphatase: CBP31_03650.
  Menaquinone <=> Menaquinol. Menaquinone + H+ + NADH <=> Menaquinol + NAD+ (R02964, EC 1.6.5.2). Catalysed by NAD(P)H dehydrogenase (quinone): CBP31_07265.
  2-Polyprenyl-6-methoxyphenol <=> 2-Polyprenyl-6-methoxy-1,4-benzoquinone. 2-Polyprenyl-6-methoxyphenol + Oxygen <=> 2-Polyprenyl-6-methoxy-1,4-benzoquinone + H2O (R08773, EC 1.14.13.-). Catalysed by 2-octaprenyl-6-methoxyphenol hydroxylase: CBP31_02585.
  2-Polyprenyl-6-methoxy-1,4-benzoquinone <=> 2-Polyprenyl-3-methyl-6-methoxy-1,4-benzoquinone. 2-Polyprenyl-6-methoxy-1,4-benzoquinone + S-Adenosyl-L-methionine <=> 2-Polyprenyl-3-methyl-6-methoxy-1,4-benzoquinone + S-Adenosyl-L-homocysteine (R08774). Catalysed by demethylmenaquinone methyltransferase / 2-methoxy-6-polyprenyl-1,4-benzoquinol methylase: CBP31_08975.
  2-Polyprenyl-3-methyl-6-methoxy-1,4-benzoquinone <=> 2-Polyprenyl-3-methyl-5-hydroxy-6-methoxy-1,4-benzoquinone. 2-Polyprenyl-3-methyl-6-methoxy-1,4-benzoquinone + Reduced acceptor + Oxygen <=> 2-Polyprenyl-3-methyl-5-hydroxy-6-methoxy-1,4-benzoquinone + Acceptor + H2O (R08775, EC 1.14.13.-). Catalysed by 3-demethoxyubiquinol 3-hydroxylase: ubiF.
  Links Ubiquinol and Ubiquinone. 2 Ubiquinol + Oxygen + 4 H+ <=> 2 Ubiquinone + 2 H2O + 4 H+ (R11325, EC 7.1.1.7). Catalysed by cytochrome bd ubiquinol oxidase subunit I: CBP31_04290; cytochrome bd ubiquinol oxidase subunit II: CBP31_04285.
  Links Ubiquinol and Ubiquinone. 2 Ubiquinol + Oxygen + 8 H+ <=> 2 Ubiquinone + 2 H2O + 8 H+ (R11335, EC 7.1.1.3). Catalysed by cytochrome o ubiquinol oxidase subunit II: CBP31_08460; cytochrome o ubiquinol oxidase subunit I: CBP31_08465.
  Carboxynorspermidine <=> Norspermidine. Carboxynorspermidine <=> Norspermidine + CO2 (R09082, EC 4.1.1.96). Catalysed by carboxynorspermidine decarboxylase: CBP31_08085.
  meso-2,6-Diaminoheptanedioate <=> UDP-N-acetylmuramoyl-L-alanyl-gamma-D-glutamyl-meso-2,6-diaminopimelate. ATP + UDP-N-acetylmuramoyl-L-alanyl-D-glutamate + meso-2,6-Diaminoheptanedioate <=> ADP + Orthophosphate + UDP-N-acetylmuramoyl-L-alanyl-gamma-D-glutamyl-meso-2,6-diaminopimelate (R02788, EC 6.3.2.13). Catalysed by UDP-N-acetylmuramoyl-L-alanyl-D-glutamate--2,6-diaminopimelate ligase: CBP31_09790.
  UDP-N-acetylmuramoyl-L-alanyl-gamma-D-glutamyl-meso-2,6-diaminopimelate <=> UDP-N-acetylmuramoyl-L-alanyl-D-glutamyl-6-carboxy-L-lysyl-D-alanyl-D-alanine. ATP + UDP-N-acetylmuramoyl-L-alanyl-gamma-D-glutamyl-meso-2,6-diaminopimelate + D-Alanyl-D-alanine <=> ADP + Orthophosphate + UDP-N-acetylmuramoyl-L-alanyl-D-glutamyl-6-carboxy-L-lysyl-D-alanyl-D-alanine (R04617, EC 6.3.2.10). Catalysed by UDP-N-acetylmuramoyl-tripeptide--D-alanyl-D-alanine ligase: murF (CBP31_09795).
  UDP-N-acetylmuramoyl-L-alanyl-D-glutamyl-6-carboxy-L-lysyl-D-alanyl-D-alanine <=> Undecaprenyl-diphospho-N-acetylmuramoyl-L-alanyl-D-glutamyl-meso-2,6-diaminopimeloyl-D-alanyl-D-alanine. UDP-N-acetylmuramoyl-L-alanyl-D-glutamyl-6-carboxy-L-lysyl-D-alanyl-D-alanine + di-trans,poly-cis-Undecaprenyl phosphate <=> UMP + Undecaprenyl-diphospho-N-acetylmuramoyl-L-alanyl-D-glutamyl-meso-2,6-diaminopimeloyl-D-alanyl-D-alanine (R05630, EC 2.7.8.13). Catalysed by phospho-N-acetylmuramoyl-pentapeptide-transferase: CBP31_09800.
  Undecaprenyl-diphospho-N-acetylmuramoyl-L-alanyl-D-glutamyl-meso-2,6-diaminopimeloyl-D-alanyl-D-alanine <=> Undecaprenyl-diphospho-N-acetylmuramoyl-(N-acetylglucosamine)-L-alanyl-D-glutamyl-meso-2,6-diaminopimeloyl-D-alanyl-D-alanine. Undecaprenyl-diphospho-N-acetylmuramoyl-L-alanyl-D-glutamyl-meso-2,6-diaminopimeloyl-D-alanyl-D-alanine + UDP-N-acetyl-alpha-D-glucosamine <=> Undecaprenyl-diphospho-N-acetylmuramoyl-(N-acetylglucosamine)-L-alanyl-D-glutamyl-meso-2,6-diaminopimeloyl-D-alanyl-D-alanine + UDP (R05032, EC 2.4.1.227). Catalysed by UDP-N-acetylglucosamine--N-acetylmuramyl-(pentapeptide) pyrophosphoryl-undecaprenol N-acetylglucosamine transferase: CBP31_09815.
  UDP-glucose <=> D-Glucose 1-phosphate. UDP-glucose + H2O <=> UMP + D-Glucose 1-phosphate (R00287, EC 3.6.1.9). Catalysed by nucleoside triphosphate diphosphatase: CBP31_10215.
  2,5-Dioxopentanoate <=> 2-Oxoglutarate. 2,5-Dioxopentanoate + NAD+ + H2O <=> 2-Oxoglutarate + NADH + H+ (R11768, EC 1.2.1.-). Catalysed by alpha-ketoglutaric semialdehyde dehydrogenase: CBP31_04520.
  O-Succinyl-L-homoserine <=> 2-Oxobutanoate. O-Succinyl-L-homoserine + H2O <=> 2-Oxobutanoate + Succinate + Ammonia (R00999, EC 2.5.1.48). Catalysed by cystathionine gamma-synthase: CBP31_08670.
  O-Succinyl-L-homoserine <=> L-Homocysteine. O-Succinyl-L-homoserine + Hydrogen sulfide <=> L-Homocysteine + Succinate (R01288, EC 2.5.1.48). Catalysed by cystathionine gamma-synthase: CBP31_08670.
  3-Hydroxyanthranilate <=> Cinnavalininate. 2 3-Hydroxyanthranilate + 4 Oxygen <=> Cinnavalininate + 2 Superoxide + 2 Hydrogen peroxide + 2 H+ (R02670, EC 1.11.1.6). Catalysed by catalase: CBP31_08130, CBP31_11855.
  Nicotinate D-ribonucleotide <=> Nicotinate. Nicotinate D-ribonucleotide + Diphosphate + ADP + Orthophosphate <=> Nicotinate + 5-Phospho-alpha-D-ribose 1-diphosphate + ATP + H2O + H+ (R01724, EC 6.3.4.21). Catalysed by nicotinate phosphoribosyltransferase: CBP31_04270.
  Nicotinate <=> Nicotinamide. Nicotinamide + H2O <=> Nicotinate + Ammonia (R01268, EC 3.5.1.19). Catalysed by nicotinamidase/pyrazinamidase: CBP31_04265.
  Nicotinate D-ribonucleotide <=> Deamino-NAD+. Deamino-NAD+ + H2O <=> AMP + Nicotinate D-ribonucleotide (R03004, EC 3.6.1.9). Catalysed by nucleoside triphosphate diphosphatase: CBP31_10215.
  Nicotinate D-ribonucleotide <=> Nicotinate D-ribonucleoside. Nicotinate D-ribonucleotide + H2O <=> Nicotinate D-ribonucleoside + Orthophosphate (R03346, EC 3.1.3.5). Catalysed by 5'-nucleotidase: CBP31_14095; 5'-nucleotidase: CBP31_00560; 5'/3'-nucleotidase: CBP31_04580.
  Nicotinate D-ribonucleoside <=> Nicotinate. Nicotinate D-ribonucleoside + Orthophosphate <=> Nicotinate + alpha-D-Ribose 1-phosphate + H+ (R02295, EC 2.4.2.1). Catalysed by purine-nucleoside phosphorylase: CBP31_10665.
  NAD+ <=> NADP+. ATP + NAD+ <=> ADP + NADP+ (R00104, EC 2.7.1.23). Catalysed by NAD+ kinase: ppnK (CBP31_13515).
  NAD+ <=> Nicotinamide. NAD+ + Histone N6-acetyl-L-lysine + H2O <=> Nicotinamide + Histone-L-lysine + O-Acetyl-ADP-ribose + H+ (R10633, EC 2.3.1.286). Catalysed by NAD-dependent protein deacetylase/lipoamidase: CBP31_00130.
  NAD+ <=> Nicotinamide. NAD+ + Protein N6-acetyl-L-lysine + H2O <=> Nicotinamide + Protein lysine + O-Acetyl-ADP-ribose + H+ (R10634, EC 2.3.1.286). Catalysed by NAD-dependent protein deacetylase/lipoamidase: CBP31_00130.
  NAD+ <=> NADP+. NADPH + NAD+ + H+ <=> NADP+ + NADH + H+ (R13176, EC 7.1.1.1). Catalysed by proton-translocating NAD(P)+ transhydrogenase subunit beta: CBP31_10560.
  dGDP <=> dGTP. dGTP + Pyruvate <=> dGDP + Phosphoenolpyruvate (R01858, EC 2.7.1.40). Catalysed by pyruvate kinase: CBP31_01335.
  dGDP <=> dGMP. ATP + dGMP <=> ADP + dGDP (R02090, EC 2.7.4.8). Catalysed by guanylate kinase: CBP31_08295.
  Links Enzyme N6-(lipoyl)lysine + 4-Methyl-2-oxopentanoate and [Dihydrolipoyllysine-residue (2-methylpropanoyl)transferase] S-(3-methylbutanoyl)dihydrolipoyllysine. 4-Methyl-2-oxopentanoate + Enzyme N6-(lipoyl)lysine <=> [Dihydrolipoyllysine-residue (2-methylpropanoyl)transferase] S-(3-methylbutanoyl)dihydrolipoyllysine + CO2 (R01702, EC 1.2.4.4). Catalysed by 2-oxoisovalerate dehydrogenase E1 component subunit alpha: CBP31_03905; 2-oxoisovalerate dehydrogenase E1 component subunit beta: CBP31_03900.
  L-Alanine <=> Pyruvate. L-Alanine + NAD+ + H2O <=> Pyruvate + Ammonia + NADH + H+ (R00396, EC 1.4.1.1). Catalysed by alanine dehydrogenase: CBP31_13910.
  L-Alanine <=> D-Alanine (R00401, EC 5.1.1.1). Catalysed by alanine racemase: CBP31_04440.
  Formate <=> CO2. Formate + NAD+ <=> H+ + CO2 + NADH (R00519, EC 1.17.1.9). Catalysed by formate dehydrogenase major subunit: CBP31_05115, CBP31_05120; formate dehydrogenase iron-sulfur subunit: CBP31_05125; formate dehydrogenase subunit gamma: CBP31_05130.
  Indole <=> L-Tryptophan. L-Serine + Indole <=> L-Tryptophan + H2O (R00674, EC 4.2.1.20). Catalysed by tryptophan synthase alpha chain: CBP31_02995; tryptophan synthase beta chain: CBP31_02990.
  Pyridoxal phosphate <=> Pyridoxamine phosphate. Pyridoxamine phosphate + H2O + Oxygen <=> Pyridoxal phosphate + Ammonia + Hydrogen peroxide (R00277, EC 1.4.3.5). Catalysed by pyridoxamine 5'-phosphate oxidase: CBP31_03635.
  Thiamine <=> 5-(2-Hydroxyethyl)-4-methylthiazole + 4-Amino-5-hydroxymethyl-2-methylpyrimidine. Thiamine + H2O <=> 4-Amino-5-hydroxymethyl-2-methylpyrimidine + 5-(2-Hydroxyethyl)-4-methylthiazole + H+ (R02133, EC 3.5.99.2). Catalysed by thiaminase (transcriptional activator TenA): CBP31_04615.
  Thiamine <=> Thiamin monophosphate. ATP + Thiamine <=> ADP + Thiamin monophosphate (R02134, EC 2.7.1.89). Catalysed by thiamine kinase: CBP31_02225.
  4-Amino-5-aminomethyl-2-methylpyrimidine <=> 4-Amino-5-hydroxymethyl-2-methylpyrimidine. 4-Amino-5-aminomethyl-2-methylpyrimidine + H2O <=> 4-Amino-5-hydroxymethyl-2-methylpyrimidine + Ammonia (R09993, EC 3.5.99.2). Catalysed by thiaminase (transcriptional activator TenA): CBP31_04615.
  Tryptamine <=> Indole-3-acetaldehyde. Tryptamine + H2O + Oxygen <=> Indole-3-acetaldehyde + Ammonia + Hydrogen peroxide (R02173, EC 1.4.3.4). Catalysed by monoamine oxidase: CBP31_00965.
  Thymine <=> Thymidine. Thymidine + Orthophosphate <=> Thymine + 2-Deoxy-D-ribose 1-phosphate (R01570, EC 2.4.2.2). Catalysed by purine/pyrimidine-nucleoside phosphorylase: CBP31_01460.
  dTTP <=> dTMP. dTTP + H2O <=> dTMP + Diphosphate (R11323, EC 3.6.1.9, 3.6.1.-). Catalysed by nucleoside triphosphate diphosphatase: CBP31_10215; nucleoside triphosphate pyrophosphatase: CBP31_09565.
  dTMP <=> Thymine. dTMP + H2O <=> Thymine + 2-Deoxy-D-ribose 1-phosphate (R12956, EC 3.2.2.10). Catalysed by pyrimidine/purine-5'-nucleotide nucleosidase: CBP31_13290.
  Thymidine <=> dTMP. dTMP + H2O <=> Thymidine + Orthophosphate (R01569, EC 3.1.3.5, 3.1.3.89, 3.1.3.-). Catalysed by 5'-nucleotidase: CBP31_14095; 5'-nucleotidase: CBP31_00560; 5'/3'-nucleotidase: CBP31_04580; 5'-deoxynucleotidase: CBP31_13705; pyrimidine 5'-nucleotidase: CBP31_08445.
  7,8-Diaminononanoate <=> 8-Amino-7-(carboxyamino)nonanoate. 7,8-Diaminononanoate + CO2 <=> 8-Amino-7-(carboxyamino)nonanoate (R12933, EC 6.3.3.3). Catalysed by dethiobiotin synthetase: CBP31_14300.
  3-Hydroxypimeloyl-CoA <=> 3-Oxopimeloyl-CoA. 3-Hydroxypimeloyl-CoA + NAD+ <=> 3-Oxopimeloyl-CoA + NADH + H+ (R05305, EC 1.1.1.35). Catalysed by 3-hydroxyacyl-CoA dehydrogenase / enoyl-CoA hydratase / 3-hydroxybutyryl-CoA epimerase: CBP31_01210; 3-hydroxyacyl-CoA dehydrogenase / enoyl-CoA hydratase / 3-hydroxybutyryl-CoA epimerase / enoyl-CoA isomerase: CBP31_07110.
  3-Oxopimeloyl-CoA <=> Glutaryl-CoA. 3-Oxopimeloyl-CoA + CoA <=> Glutaryl-CoA + Acetyl-CoA (R05586, EC 2.3.1.16). Catalysed by acetyl-CoA acyltransferase: CBP31_01215, CBP31_07115.
  Biotin <=> Biotinyl-5'-AMP. ATP + Biotin <=> Diphosphate + Biotinyl-5'-AMP (R01074, EC 6.3.4.15). Catalysed by BirA family transcriptional regulator, biotin operon repressor / biotin---[acetyl-CoA-carboxylase] ligase: CBP31_06010.
  Biotinyl-5'-AMP <=> Holo-[carboxylase]. Biotinyl-5'-AMP + Apo-[carboxylase] <=> AMP + Holo-[carboxylase] (R05145, EC 6.3.4.15). Catalysed by BirA family transcriptional regulator, biotin operon repressor / biotin---[acetyl-CoA-carboxylase] ligase: CBP31_06010.
  (S)-Allantoin <=> (R)(-)-Allantoin (R03925, EC 5.1.99.3). Catalysed by allantoin racemase: CBP31_06215.
  (S)-Ureidoglycine <=> (S)-Ureidoglycolate. (S)-Ureidoglycine + H2O <=> (S)-Ureidoglycolate + Ammonia (R05554, EC 3.5.3.26). Catalysed by (S)-ureidoglycine aminohydrolase: CBP31_08440.
  (S)-Ureidoglycolate <=> Urea. (S)-Ureidoglycolate <=> Glyoxylate + Urea (R00776, EC 4.3.2.3). Catalysed by ureidoglycolate lyase: CBP31_05380.
  Urea <=> HCO3-. Urea + 2 H2O <=> HCO3- + 2 Ammonia (R13420, EC 3.5.1.5). Catalysed by urease subunit alpha: CBP31_14140; urease subunit beta: CBP31_14135; urease subunit gamma: CBP31_14130.
  HCO3- <=> CO2. HCO3- + H+ <=> CO2 + H2O (R10092, EC 4.2.1.1). Catalysed by carbonic anhydrase: CBP31_06700.
  7,8-Dihydrobiopterin <=> Biopterin. 7,8-Dihydrobiopterin + NADP+ <=> Biopterin + NADPH + H+ (R12644, EC 1.5.1.33). Catalysed by pteridine reductase: CBP31_00175.
  Tetrahydrobiopterin <=> Biopterin. Tetrahydrobiopterin + 2 NADP+ <=> Biopterin + 2 NADPH + 2 H+ (R01812, EC 1.5.1.33). Catalysed by pteridine reductase: CBP31_00175.
  4a-Hydroxytetrahydrobiopterin <=> Dihydrobiopterin. 4a-Hydroxytetrahydrobiopterin <=> Dihydrobiopterin + H2O (R04734, EC 4.2.1.96). Catalysed by 4a-hydroxytetrahydrobiopterin dehydratase: CBP31_04275.
  Tetrahydrobiopterin <=> 7,8-Dihydrobiopterin. Tetrahydrobiopterin + NADP+ <=> 7,8-Dihydrobiopterin + NADPH + H+ (R11765, EC 1.5.1.3, 1.5.1.33). Catalysed by dihydrofolate reductase: CBP31_11065; pteridine reductase: CBP31_00175.
  Tyramine <=> 4-Hydroxyphenylacetaldehyde. Tyramine + H2O + Oxygen <=> 4-Hydroxyphenylacetaldehyde + Ammonia + Hydrogen peroxide (R02382, EC 1.4.3.4). Catalysed by monoamine oxidase: CBP31_00965.
  Reduced FMN <=> Prenylated FMNH2. Dimethylallyl phosphate + Reduced FMN <=> Prenylated FMNH2 + Orthophosphate (R11225, EC 2.5.1.129). Catalysed by flavin prenyltransferase: CBP31_05875.
  S-(Hydroxymethyl)glutathione <=> S-Formylglutathione. S-(Hydroxymethyl)glutathione + NAD+ <=> S-Formylglutathione + NADH + H+ (R06983, EC 1.1.1.284). Catalysed by S-(hydroxymethyl)glutathione dehydrogenase / alcohol dehydrogenase: CBP31_04325, CBP31_15015.
  S-Formylglutathione <=> Formate. S-Formylglutathione + H2O <=> Formate + Glutathione (R00527, EC 3.1.2.12). Catalysed by S-formylglutathione hydrolase: CBP31_04320, CBP31_15030.
  Trimethylamine <=> Trimethylamine N-oxide. Trimethylamine + 2 Ferricytochrome c + H2O <=> Trimethylamine N-oxide + 2 Ferrocytochrome c + 2 H+ (R02560, EC 1.7.2.3). Catalysed by trimethylamine-N-oxide reductase (cytochrome c): CBP31_14170.
  Trimethylamine <=> Trimethylamine N-oxide. Trimethylamine + NADPH + H+ + Oxygen <=> Trimethylamine N-oxide + NADP+ + H2O (R05623, EC 1.14.13.148). Catalysed by trimethylamine monooxygenase: CBP31_06935.
  Dopamine <=> 3,4-Dihydroxyphenylacetaldehyde. Dopamine + H2O + Oxygen <=> 3,4-Dihydroxyphenylacetaldehyde + Ammonia + Hydrogen peroxide (R04300, EC 1.4.3.4). Catalysed by monoamine oxidase: CBP31_00965.
  3-Methoxytyramine <=> 3-Methoxy-4-hydroxyphenylacetaldehyde. 3-Methoxytyramine + H2O + Oxygen <=> 3-Methoxy-4-hydroxyphenylacetaldehyde + Hydrogen peroxide + Ammonia (R04890, EC 1.4.3.4). Catalysed by monoamine oxidase: CBP31_00965.
  5-Oxoproline <=> L-Glutamate. ATP + 5-Oxoproline + 2 H2O <=> ADP + Orthophosphate + L-Glutamate (R00251, EC 3.5.2.9). Catalysed by 5-oxoprolinase (ATP-hydrolysing) subunit A: CBP31_06905, CBP31_06920; 5-oxoprolinase (ATP-hydrolysing) subunit C: CBP31_06930.
  Propanoate <=> Propanoyl-CoA. ATP + Propanoate + CoA <=> AMP + Diphosphate + Propanoyl-CoA (R00925, EC 6.2.1.1). Catalysed by acetyl-CoA synthetase: CBP31_11720.
  Propanoate <=> Propanoyl phosphate. ATP + Propanoate <=> ADP + Propanoyl phosphate (R01353, EC 2.7.2.1). Catalysed by acetate kinase: CBP31_11535.
  D-Tagatose 6-phosphate <=> D-Tagatose 1,6-bisphosphate. D-Tagatose 6-phosphate + ATP <=> D-Tagatose 1,6-bisphosphate + ADP (R03236, EC 2.7.1.11). Catalysed by 6-phosphofructokinase 1: CBP31_01065.
  D-Tagatose 6-phosphate <=> D-Tagatose 1,6-bisphosphate. CTP + D-Tagatose 6-phosphate <=> CDP + D-Tagatose 1,6-bisphosphate (R03237, EC 2.7.1.11). Catalysed by 6-phosphofructokinase 1: CBP31_01065.
  D-Tagatose 6-phosphate <=> D-Tagatose 1,6-bisphosphate. UTP + D-Tagatose 6-phosphate <=> UDP + D-Tagatose 1,6-bisphosphate (R03238, EC 2.7.1.11). Catalysed by 6-phosphofructokinase 1: CBP31_01065.
  D-Tagatose 6-phosphate <=> D-Tagatose 1,6-bisphosphate. ITP + D-Tagatose 6-phosphate <=> IDP + D-Tagatose 1,6-bisphosphate (R03239, EC 2.7.1.11). Catalysed by 6-phosphofructokinase 1: CBP31_01065.
  myo-Inositol 4-phosphate <=> myo-Inositol. myo-Inositol 4-phosphate + H2O <=> myo-Inositol + Orthophosphate (R01186, EC 3.1.3.25). Catalysed by myo-inositol-1(or 4)-monophosphatase: CBP31_03650.
  Agmatine <=> N-Carbamoylputrescine. Agmatine + H2O <=> N-Carbamoylputrescine + Ammonia (R01416, EC 3.5.3.12). Catalysed by agmatine deiminase: CBP31_14570.
  N-Carbamoylputrescine <=> Putrescine. N-Carbamoylputrescine + H2O <=> Putrescine + CO2 + Ammonia (R01152, EC 3.5.1.53). Catalysed by N-carbamoylputrescine amidase: CBP31_14575.
  Putrescine <=> N-Acetylputrescine. Acetyl-CoA + Putrescine <=> CoA + N-Acetylputrescine (R01154, EC 2.3.1.57). Catalysed by diamine N-acetyltransferase: CBP31_03365.
  Carboxyspermidine <=> Spermidine. Carboxyspermidine <=> Spermidine + CO2 (R09081, EC 4.1.1.96). Catalysed by carboxynorspermidine decarboxylase: CBP31_08085.
  L-Noradrenaline <=> 3,4-Dihydroxymandelaldehyde. L-Noradrenaline + H2O + Oxygen <=> 3,4-Dihydroxymandelaldehyde + Ammonia + Hydrogen peroxide (R02532, EC 1.4.3.4). Catalysed by monoamine oxidase: CBP31_00965.
  3,4-Dihydroxymandelaldehyde <=> L-Adrenaline. L-Adrenaline + H2O + Oxygen <=> 3,4-Dihydroxymandelaldehyde + Methylamine + Hydrogen peroxide (R02919, EC 1.4.3.4). Catalysed by monoamine oxidase: CBP31_00965.

Name of this pathway: Metabolic pathways - Oceanisphaera profunda
KEGG pathway opf01100
